SRR9220374.asm1 (Gibbons-Lab/2021_microbiome_course_data): Glycerolipid metabolism
Organism: an organism or community that the file does not name
3 reactions and 12 genes.
The model file names no subsystems; reactions are grouped by the subsystem or pathway that their identifiers have in BiGG, VMH, KEGG or MetaCyc, so a group may be only a fragment of its pathway.

1. Alcohol dehydrogenase  glycerol  NADP, EC 1.1.1.2, 1.1.1.21, 1.1.1.372, 1.1.1.72
   D-Glyceraldehyde + H+ + Nicotinamide adenine dinucleotide phosphate - reduced <=> Glycerol + Nicotinamide adenine dinucleotide phosphate  (cytosol)
   Genes: k141_36_52 or k141_47_10 or k141_51_412 or k141_70_273 or k141_80_160 or k141_80_84

2. Dihydroxyacetone kinase, EC 2.7.1.29
   ATP + Dihydroxyacetone => ADP + Dihydroxyacetone phosphate + H+  (cytosol)
   Genes: k141_51_336 or k141_55_128

3. D-Glyceraldehyde dehydrogenase, EC 1.2.1.3
   D-Glyceraldehyde + H2O + Nicotinamide adenine dinucleotide => (R)-Glycerate + 2 H+ + Nicotinamide adenine dinucleotide - reduced  (cytosol)
   Genes: k141_36_50 or k141_70_248 or k141_80_172 or k141_88_58

Genes: k141_36_52, k141_47_10, k141_51_412, k141_70_273, k141_80_160, k141_80_84, k141_51_336, k141_55_128, k141_36_50, k141_70_248, k141_80_172, k141_88_58